Path2Models BMID000000142675: Arginine and proline metabolism
Organism: Propionibacterium propionicum (strain F0230a)
31 reactions and 21 genes.
The model assigns no subsystems; reactions are grouped by the KEGG pathway of their KEGG reaction, so a group may be only a fragment of its pathway. Arrows are two-way because the pipeline did not curate directions.

reaction | equation | compartment | EC | gene rule | PMID
2-(Nomega-L-arginino)succinate arginine-lyase (fumarate-forming) | L-argininium(1+) + fumarate(2-) <-> (N(omega)-L-arginino)succinate(1-) | intracellular | 4.3.2.1 | HMPREF9154_2026 | -
L-Citrulline:L-aspartate ligase (AMP-forming) | H(+) + diphosphate(3-) + AMP + (N(omega)-L-arginino)succinate(1-) <-> L-citrulline zwitterion + ATP + L-aspartate(1-) | intracellular | 6.3.4.5 | HMPREF9154_2957 | -
Carbamoyl-phosphate:L-ornithine carbamoyltransferase | H(+) + L-citrulline zwitterion + phosphate <-> L-ornithinium(1+) + carbamoyl phosphate(2-) | intracellular | 2.1.3.3 | HMPREF9154_0324 | -
L-Arginine amidinohydrolase | H2O + L-argininium(1+) <-> L-ornithinium(1+) + urea | intracellular | 3.5.3.1 | HMPREF9154_2092 | -
N2-Acetyl-L-ornithine:L-glutamate N-acetyltransferase | L-ornithinium(1+) + N-acetyl-L-glutamate(2-) <-> N(2)-acetyl-L-ornithine zwitterion + L-glutamate | intracellular | 2.3.1.35 | HMPREF9154_2030 | -
N2-Acetyl-L-ornithine amidohydrolase | H2O + N(2)-acetyl-L-ornithine zwitterion <-> L-ornithinium(1+) + acetate | intracellular | 3.5.1.14, 3.5.1.16 | HMPREF9154_2030 | -
L-Ornithine:2-oxo-acid aminotransferase | L-ornithinium(1+) + 2-oxoglutarate <-> L-glutamic 5-semialdehyde zwitterion + L-glutamate | intracellular | 2.6.1.13 | HMPREF9154_0658 | -
L-Glutamate 5-semialdehyde:NAD+ oxidoreductase | H2O + L-glutamic 5-semialdehyde zwitterion + NAD(+) <-> 2 H(+) + NADH(2-) + L-glutamate | intracellular | 1.5.1.12 | HMPREF9154_2632 | -
L-Glutamate:NADP+ oxidoreductase (deaminating) | H2O + NADP(+) + L-glutamate <-> H(+) + NH4(+) + 2-oxoglutarate + NADPH | intracellular | 1.4.1.13, 1.4.1.2, 1.4.1.3, 1.4.1.4 | HMPREF9154_1115 | -
L-glutamate:NAD+ oxidoreductase (deaminating) | H2O + NAD(+) + L-glutamate <-> H(+) + NADH(2-) + NH4(+) + 2-oxoglutarate | intracellular | 1.4.1.2, 1.4.1.3, 1.4.1.4 | HMPREF9154_1115 | -
(S)-1-pyrroline-5-carboxylate:NAD+ oxidoreductase | 2 H2O + (S)-1-pyrroline-5-carboxylate + NAD(+) <-> H(+) + NADH(2-) + L-glutamate | intracellular | 1.5.1.-, 1.5.1.12 | HMPREF9154_2632 | -
L-Glutamate:ammonia ligase (ADP-forming) | H(+) + L-glutamine zwitterion + ADP + phosphate <-> NH4(+) + ATP + L-glutamate | intracellular | 6.3.1.2 | HMPREF9154_1209 or HMPREF9154_1223 or HMPREF9154_2617 | -
(S)-1-pyrroline-5-carboxylate:NADP+ oxidoreductase | 2 H2O + (S)-1-pyrroline-5-carboxylate + NADP(+) <-> H(+) + NADPH + L-glutamate | intracellular | 1.5.1.12 | HMPREF9154_2632 | -
acetyl-CoA:L-glutamate N-acetyltransferase | H(+) + CoA + N-acetyl-L-glutamate(2-) <-> acetyl-CoA(4-) + L-glutamate | intracellular | 2.1.4.1, 2.3.1.1 | HMPREF9154_2030 | -
ATP:L-glutamate 5-phosphotransferase | ATP + L-glutamate <-> L-gamma-glutamyl phosphate(2-) + ADP | intracellular | 2.7.2.11 | HMPREF9154_1822 | -
L-glutamate-5-semialdehyde:NADP+ 5-oxidoreductase (phosphorylating) | H(+) + L-gamma-glutamyl phosphate(2-) + NADPH <-> L-glutamic 5-semialdehyde zwitterion + NADP(+) + phosphate | intracellular | 1.2.1.41 | HMPREF9154_1821 | -
N-acetyl-L-glutamate-5-semialdehyde:NADP+ 5-oxidoreductase (phosphrylating) | H(+) + N-acetyl-L-gamma-glutamyl phosphate(3-) + NADPH <-> 2-acetamido-5-oxopentanoate + NADP(+) + phosphate | intracellular | 1.2.1.38 | HMPREF9154_2031 | -
L-Proline:NADP+ 5-oxidoreductase | 2 H(+) + (S)-1-pyrroline-5-carboxylate + NADPH <-> L-proline + NADP(+) | intracellular | 1.5.1.2 | HMPREF9154_0441 or HMPREF9154_0437 or HMPREF9154_2632 | -
trans-4-Hydroxy-L-proline:NADP+ 5-oxidoreductase | H(+) + H(+) + NADPH + 1-pyrroline-3-hydroxy-5-carboxylate <-> NADP(+) + trans-4-hydroxy-L-proline zwitterion | intracellular | 1.5.1.12, 1.5.1.2 | HMPREF9154_0441 | -
trans-4-Hydroxy-L-proline:NAD+ 5-oxidoreductase | H(+) + H(+) + NADH(2-) + 1-pyrroline-3-hydroxy-5-carboxylate <-> NAD(+) + trans-4-hydroxy-L-proline zwitterion | intracellular | 1.5.1.12, 1.5.1.2 | HMPREF9154_0441 | -
trans-4-Hydroxy-L-proline:(acceptor) oxidoreductase | H(+) + FADH2 + 1-pyrroline-3-hydroxy-5-carboxylate <-> trans-4-hydroxy-L-proline zwitterion + FAD | intracellular | 1.5.-.-, 1.5.1.12, 1.5.99.8 | HMPREF9154_0441 | -
L-Proline:NAD+ 5-oxidoreductase | H(+) + H(+) + NADH(2-) + (S)-1-pyrroline-5-carboxylate <-> L-proline + NAD(+) | intracellular | 1.5.1.2, 1.5.99.8 | HMPREF9154_0441 or HMPREF9154_0437 or HMPREF9154_2632 | -
L-1-Pyrroline-3-hydroxy-5-carboxylate:NAD+ oxidoreductase | 2 H2O + NAD(+) + 1-pyrroline-3-hydroxy-5-carboxylate <-> H(+) + NADH(2-) + 4-hydroxy-L-glutamate(1-) | intracellular | 1.5.1.-, 1.5.1.12 | HMPREF9154_2632 | -
L-1-Pyrroline-3-hydroxy-5-carboxylate:NADP+ oxidoreductase | 2 H2O + NADP(+) + 1-pyrroline-3-hydroxy-5-carboxylate <-> H(+) + 4-hydroxy-L-glutamate(1-) + NADPH | intracellular | 1.5.1.12 | HMPREF9154_2632 | -
L-erythro-4-Hydroxyglutamate:NAD+ oxidoreductase | H2O + L-4-hydroxyglutamate semialdehyde + NAD(+) <-> 2 H(+) + NADH(2-) + 4-hydroxy-L-glutamate(1-) | intracellular | 1.5.1.12, 1.5.99.8 | HMPREF9154_2632 or HMPREF9154_0437 | -
L-proline:(acceptor) oxidoreductase | H(+) + AH2 + (S)-1-pyrroline-5-carboxylate <-> L-proline + an oxidized electron acceptor | intracellular | 1.5.99.8 | HMPREF9154_0437 or HMPREF9154_2632 or HMPREF9154_0441 | -
L-Glutamine amidohydrolase | H2O + L-glutamine zwitterion <-> NH4(+) + L-glutamate | intracellular | 1.4.1.13, 1.4.7.1, 3.5.1.2, 3.5.1.38, 4.3.3.6, 6.3.5.4, 6.3.5.5 | HMPREF9154_1209 or HMPREF9154_1223 or HMPREF9154_2617 | -
4-Guanidinobutanamide amidohydrolase | H2O + 4-guanidiniumylbutanamide(1+) <-> 4-guanidinobutanoic acid zwitterion + NH4(+) | intracellular | 3.5.1.4 | HMPREF9154_1050 | -
N-Acetylputrescine:oxygen oxidoreductase(deaminating)(flavin-containing) | H(+) + NH4(+) + 4-acetamidobutanal + hydrogen peroxide <-> H(+) + N-acetylputrescinium + H2O + dioxygen | intracellular | 1.4.3.4 | HMPREF9154_2801 | -
ATP:N-acetyl-L-glutamate 5-phosphotransferase | ATP + N-acetyl-L-glutamate(2-) <-> N-acetyl-L-gamma-glutamyl phosphate(3-) + ADP | intracellular | 2.7.2.8 | HMPREF9154_2029 | -
D-4-Hydroxy-2-oxoglutarate glyoxylate-lyase | pyruvate + glyoxylate <-> D-4-hydroxy-2-oxoglutarate | intracellular | 4.1.1.3, 4.1.2.14, 4.1.3.16 | HMPREF9154_0665 or HMPREF9154_2534 | -